Vitamin B12 metabolism in Haemophilus haemolyticus M19501
Subsystem of AGORA 1.03 Haemophilus haemolyticus M19501, a genome-scale metabolic model of Haemophilus haemolyticus M19501. It holds 7 reactions and 1 gene.

reaction | equation | compartment | EC | gene rule | PMID
CBIAT: Cobinamide adenyltransferase | ATP + Cobinamide + H+ ⇌ Adenosyl cobinamide + triphosphate(5-) | cytosol | 2.5.1.17 | unknown gene | -
ADOCBIK: Adenosyl cobinamide kinase | Adenosyl cobinamide + ATP → Adenosyl cobinamide phosphate + ADP + H+ | cytosol | 2.7.1.156 | unknown gene | -
ACBIPGT: Adenosyl cobinamide phosphate guanyltransferase | Adenosyl cobinamide phosphate + GTP + H+ → Adenosine-GDP-cobinamide + Diphosphate | cytosol | 2.7.7.62 | unknown gene | -
ADOCBLS: Adenosylcobalamin 5-phosphate synthase | Adenosine-GDP-cobinamide + N1-(alpha-D-ribosyl)-5,6-dimethylbenzimidazole → Adenosylcobalamin + GMP + H+ | cytosol | 2.7.8.26 | unknown gene | -
RZ5PP: alpha-ribazole 5-phosphate phosphatase | N1-(5-Phospho-alpha-D-ribosyl)-5,6-dimethylbenzimidazole + H2O → phosphate + N1-(alpha-D-ribosyl)-5,6-dimethylbenzimidazole | cytosol | 3.1.3.73 | unknown gene | -
UPP3MT3: S adenosyl L methionine uroporphyrinogen III C methyltransferase | S-Adenosyl-L-methionine + Uroporphyrinogen III ⇌ S-Adenosyl-L-homocysteine + H+ + Precorrin 1 | cytosol | - | g.23309.CDS.1157 | -
P1CM: S adenosyl L methionine precorrin 1 C methyltransferase | S-Adenosyl-L-methionine + Precorrin 1 ⇌ S-Adenosyl-L-homocysteine + dihydrosirohydrochlorin | cytosol | - | g.23309.CDS.1157 | -